One subsystem of m9-EX_T4hcinnm_e:4.04Context_Model (extrevaro/e-merlin), a genome-scale metabolic model of Pseudomonas putida KT2440: 12 reactions and 14 genes.
The model file names no subsystems; reactions are grouped by the subsystem or pathway that their identifiers have in BiGG, VMH, KEGG or MetaCyc, so a group may be only a fragment of its pathway.

1. L PipecolateNADP 2 oxidoreductase, EC 1.5.1.1, 1.5.1.21, 1.5.1.25
   Delta1-Piperideine-2-carboxylate + H+ + Nicotinamide adenine dinucleotide phosphate - reduced => L-pipecolic acid; piperidine-2-carboxylic acid + Nicotinamide adenine dinucleotide phosphate  (cytosol)
   Genes: PP_3591

2. L Pipecolateoxygen 1 6 oxidoreductase, EC 1.5.3.7
   L-pipecolic acid; piperidine-2-carboxylic acid + O2 => Hydrogen peroxide + H+ + 2,3,4,5-Tetrahydropyridine-2-carboxylate  (cytosol)
   Genes: PP_5257

3. 5 aminopentanamide amidohydrolase
   5-Aminopentanamide + H2O + H+ => 5-Aminopentanoate + Ammonium  (cytosol)
   Genes: PP_0382

4. 5-aminopentanoate:2-oxoglutarate aminotransferase, EC 2.6.1.48
   5-Aminopentanoate + 2-Oxoglutarate <=> L-Glutamate + 5-Oxopentanoate  (cytosol)
   Genes: PP_0214

5. Glutarate-semialdehyde:NAD+ oxidoreductase, EC 1.2.1.20
   H2O + Nicotinamide adenine dinucleotide + 5-Oxopentanoate <=> Glutarate + 2 H+ + Nicotinamide adenine dinucleotide - reduced  (cytosol)
   Genes: PP_0213

6. Glutarate hydroxylase
   2-Oxoglutarate + Glutarate + O2 => (S)-2-Hydroxyglutarate + CO2 + Succinate  (cytosol)
   Genes: PP_2909

7. Glutaryl-CoA dehydrogenase (citosol), EC 1.3.8.6, 1.3.99.7
   Flavin adenine dinucleotide oxidized + Glutaryl-CoA mitochondria + H+ => Crotonoyl-CoA + CO2 + Flavin adenine dinucleotide reduced  (cytosol)
   Genes: PP_0158

8. Lysine racemase, EC 5.1.1.5, 5.1.1.9
   L-Lysine <=> D-Lysine  (cytosol)
   Genes: PP_3722

9. D Amino acid dehydrogenase
   Flavin adenine dinucleotide oxidized + H2O + D-Lysine => 6-Amino-2-oxohexanoate + Flavin adenine dinucleotide reduced + Ammonium  (cytosol)
   Genes: PP_2246 or PP_3596 or PP_4434 or PP_5270

10. D Lysine2 oxoglutarate aminotransferase
   2-Oxoglutarate + D-Lysine <=> 6-Amino-2-oxohexanoate + D-Glutamate  (cytosol)
   Genes: PP_3590

11. D Lysinepyruvate aminotransferase
   D-Lysine + Pyruvate <=> 6-Amino-2-oxohexanoate + D-Alanine  (cytosol)
   Genes: PP_3590

12. L-aminoadipate-semialdehyde dehydrogenase (NADH), EC 1.2.1.31
   L 2 Aminoadipate 6 semialdehyde C6H11NO3 + H2O + Nicotinamide adenine dinucleotide => L 2 Aminoadipate C6H10NO4 + 2 H+ + Nicotinamide adenine dinucleotide - reduced  (cytosol)
   Genes: PP_5258

Subsystem: Lysine metabolism